Cardiolipin Biosynthesis CL(14:0/a-15:0/18:0/22:0) (SMP0221598)

Organism: Homo sapiens
Category: Metabolic

Summary
Cardiolipin (CL) is an important component of the inner mitochondrial membrane where it constitutes about 20% of the total lipid composition. It is essential for the optimal function of numerous enzymes that are involved in mitochondrial energy metabolism (Wikipedia). Cardiolipin biosynthesis occurs mainly in the mitochondria, but there also exists an alternative synthesis route for CDP-diacylglycerol that takes place in the endoplasmic reticulum. This second route may supplement this pathway. All membrane-localized enzymes are coloured dark green in the image. First, dihydroxyacetone phosphate (or glycerone phosphate) from glycolysis is used by the cytosolic enzyme glycerol-3-phosphate dehydrogenase [NAD(+)] to synthesize sn-glycerol 3-phosphate. Second, the mitochondrial outer membrane enzyme glycerol-3-phosphate acyltransferase esterifies an acyl-group to the sn-1 position of sn-glycerol 3-phosphate to form 1-acyl-sn-glycerol 3-phosphate (lysophosphatidic acid or LPA). Third, the enzyme 1-acyl-sn-glycerol-3-phosphate acyltransferase converts LPA into phosphatidic acid (PA or 1,2-diacyl-sn-glycerol 3-phosphate) by esterifying an acyl-group to the sn-2 position of the glycerol backbone. PA is then transferred to the inner mitochondrial membrane to continue cardiolipin synthesis. Fourth, magnesium-dependent phosphatidate cytidylyltransferase catalyzes the conversion of PA into CDP-diacylglycerol. Fifth, CDP-diacylglycerol--glycerol-3-phosphate 3-phosphatidyltransferase synthesizes phosphatidylglycerophosphate (PGP). Sixth, phosphatidylglycerophosphatase and protein-tyrosine phosphatase dephosphorylates PGP to form phosphatidylglycerol (PG). Last, cardiolipin synthase catalyzes the synthesis of cardiolipin by transferring a phosphatidyl group from a second CDP-diacylglycerol to PG. It requires a divalent metal cation cofactor.

Reactions among these elements
1. Dihydroxyacetone phosphate + NADH => Glycerol 3-phosphate + NAD; catalyst: Glycerol-3-phosphate dehydrogenase [NAD(+)], cytoplasmic (GPD1)
2. CDP-DG(14:0/18:1(9Z)) + Glycerol 3-phosphate => PGP(14:0/18:1(9Z)) + Cytidine monophosphate; catalyst: CDP-diacylglycerol--glycerol-3-phosphate 3-phosphatidyltransferase, mitochondrial
3. Tetradecanoyl-CoA  + Glycerol 3-phosphate => Coenzyme A + LysoPA(14:0/0:0); catalyst: Glycerol-3-phosphate acyltransferase (GPAM), glycerol-3-phosphate acyltransferase
4. LysoPA(14:0/0:0) + Oleoyl-CoA => Coenzyme A + PA(14:0/18:1(9Z)); catalyst: 1-Acyl-sn-glycerol-3-phosphate acyltransferase epsilon

Proteins
Glycerol-3-phosphate dehydrogenase [NAD(+)], cytoplasmic (GPD1, P21695); 1-Acyl-sn-glycerol-3-phosphate acyltransferase epsilon (AGPAT5, Q9NUQ2); Phosphatidate cytidylyltransferase 2 (CDS2, O95674); CDP-diacylglycerol--glycerol-3-phosphate 3-phosphatidyltransferase, mitochondrial (PGS1, Q32NB8); Phosphatidylglycerophosphatase and protein-tyrosine phosphatase 1 (PTPMT1, Q8WUK0); Cardiolipin synthase (CRLS1, Q9UJA2); Glycerol-3-phosphate acyltransferase

Genes in the diagram
GPAM

Metabolites
CDP-DG(14:0/18:1(9Z)); Coenzyme A; Cytidine monophosphate; Cytidine triphosphate; Dihydroxyacetone phosphate; Glycerol 3-phosphate; Hydrogen Ion; LysoPA(14:0/0:0); NAD; NADH; Oleoyl-CoA; PA(14:0/18:1(9Z)); PG(16:0/16:0); PGP(14:0/18:1(9Z)); Phosphate; Pyrophosphate; Tetradecanoyl-CoA ; Water

References
PMID 16678169, PMID 21173190, PMID 22409430, PMID 18238778, PMID 16460752, PMID 24549054, PMID 7772607, PMID 14702039, PMID 17974005